One subsystem of Model Exported from COBRA Toolbox (emilpaulitz/PCM), a genome-scale metabolic model of an organism or community that the file does not name: 5926 reactions and 125 genes (part 130 of 223).

reaction | equation | compartment | EC | gene rule | PMID
photosystem II | 2 H2O, water [chloroplast] + 4 H+, proton [chloroplast] + 4 Photon [chloroplast] + 2 Plastoquinone-9 [chloroplast] + 0.00847227 prot_G00024 [chloroplast] + 0.00585607 prot_G00137 [chloroplast] + 0.00852701 prot_G00232 [chloroplast] + 0.0043989 prot_G00284 [chloroplast] + 0.00411388 prot_G00503 [chloroplast] + 0.00354605 prot_G00579 [chloroplast] + 0.0105973 prot_G00800 [chloroplast] + 0.00334461 prot_G00816 [chloroplast] + 0.00721216 prot_G01079 [chloroplast] + 0.0170967 prot_G01601 [chloroplast] + 0.0118793 prot_G01726 [chloroplast] + 0.0033811 prot_G01765 [chloroplast] + 0.014829 prot_G01779 [chloroplast] + 0.0144323 prot_P56761 [chloroplast] + 0.00342562 prot_P56779 [chloroplast] + 0.00150243 prot_P56781 [chloroplast] + 0.0025454 prot_P56782 [chloroplast] + 0.00239724 prot_P56790 [chloroplast] + 0.00163125 prot_P60129 [chloroplast] + 0.00139477 prot_P61839 [chloroplast] + 0.00161446 prot_P62095 [chloroplast] + 0.00152104 prot_P62100 [chloroplast] + 0.00138054 prot_P62109 [chloroplast] + 0.00172321 prot_P62113 [chloroplast] => O2, oxygen [chloroplast] + 4 H+, proton [thylakoidLumen] + 2 Plastoquinol-9 [chloroplast] | several | 1.10.3.9 | ATTanz_1_CG10040 and ATTanz_1_CG10430 and ATTanz_1_CG11030 and ATTanz_1_CG11360 and ATTanz_1_1G15490 and ATTanz_1_1G42390 and ATTanz_1_1G59910 and ATTanz_1_1G70640 and ATTanz_1_2G14190 and ATTanz_1_2G29960 and ATTanz_1_3G30260 and ATTanz_1_3G46540 and ATTanz_1_4G28350 and AtCg00070 and AtCg00080 and AtCg00220 and AtCg00270 and AtCg00300 and AtCg00550 and AtCg00560 and AtCg00570 and AtCg00580 and AtCg00690 and AtCg00700 | -
photosystem II | 2 H2O, water [chloroplast] + 4 H+, proton [chloroplast] + 4 Photon [chloroplast] + 2 Plastoquinone-9 [chloroplast] + 0.00847227 prot_G00024 [chloroplast] + 0.00585607 prot_G00137 [chloroplast] + 0.00852701 prot_G00232 [chloroplast] + 0.0043989 prot_G00284 [chloroplast] + 0.00411388 prot_G00503 [chloroplast] + 0.00354605 prot_G00579 [chloroplast] + 0.0105973 prot_G00800 [chloroplast] + 0.00334461 prot_G00816 [chloroplast] + 0.00721216 prot_G01079 [chloroplast] + 0.0033811 prot_G01568 [chloroplast] + 0.0118793 prot_G01726 [chloroplast] + 0.0170967 prot_G01731 [chloroplast] + 0.014829 prot_G01779 [chloroplast] + 0.0144323 prot_P56761 [chloroplast] + 0.00342562 prot_P56779 [chloroplast] + 0.00150243 prot_P56781 [chloroplast] + 0.0025454 prot_P56782 [chloroplast] + 0.00239724 prot_P56790 [chloroplast] + 0.00163125 prot_P60129 [chloroplast] + 0.00139477 prot_P61839 [chloroplast] + 0.00161446 prot_P62095 [chloroplast] + 0.00152104 prot_P62100 [chloroplast] + 0.00138054 prot_P62109 [chloroplast] + 0.00172321 prot_P62113 [chloroplast] => O2, oxygen [chloroplast] + 4 H+, proton [thylakoidLumen] + 2 Plastoquinol-9 [chloroplast] | several | 1.10.3.9 | ATTanz_1_CG10040 and ATTanz_1_CG10430 and ATTanz_1_CG10940 and ATTanz_1_CG11450 and ATTanz_1_1G15490 and ATTanz_1_1G42390 and ATTanz_1_1G59910 and ATTanz_1_1G70640 and ATTanz_1_2G14190 and ATTanz_1_2G29960 and ATTanz_1_3G30260 and ATTanz_1_3G46540 and ATTanz_1_4G28350 and AtCg00070 and AtCg00080 and AtCg00220 and AtCg00270 and AtCg00300 and AtCg00550 and AtCg00560 and AtCg00570 and AtCg00580 and AtCg00690 and AtCg00700 | -
photosystem II | 2 H2O, water [chloroplast] + 4 H+, proton [chloroplast] + 4 Photon [chloroplast] + 2 Plastoquinone-9 [chloroplast] + 0.00847227 prot_G00024 [chloroplast] + 0.00585607 prot_G00137 [chloroplast] + 0.00852701 prot_G00232 [chloroplast] + 0.0043989 prot_G00284 [chloroplast] + 0.00411388 prot_G00503 [chloroplast] + 0.00354605 prot_G00579 [chloroplast] + 0.0105973 prot_G00800 [chloroplast] + 0.00334461 prot_G00816 [chloroplast] + 0.00721216 prot_G01079 [chloroplast] + 0.0170967 prot_G01639 [chloroplast] + 0.0033811 prot_G01722 [chloroplast] + 0.0118793 prot_G01726 [chloroplast] + 0.014829 prot_G01779 [chloroplast] + 0.0144323 prot_P56761 [chloroplast] + 0.00342562 prot_P56779 [chloroplast] + 0.00150243 prot_P56781 [chloroplast] + 0.0025454 prot_P56782 [chloroplast] + 0.00239724 prot_P56790 [chloroplast] + 0.00163125 prot_P60129 [chloroplast] + 0.00139477 prot_P61839 [chloroplast] + 0.00161446 prot_P62095 [chloroplast] + 0.00152104 prot_P62100 [chloroplast] + 0.00138054 prot_P62109 [chloroplast] + 0.00172321 prot_P62113 [chloroplast] => O2, oxygen [chloroplast] + 4 H+, proton [thylakoidLumen] + 2 Plastoquinol-9 [chloroplast] | several | 1.10.3.9 | ATTanz_1_CG10040 and ATTanz_1_CG10430 and ATTanz_1_CG10930 and ATTanz_1_CG11460 and ATTanz_1_1G15490 and ATTanz_1_1G42390 and ATTanz_1_1G59910 and ATTanz_1_1G70640 and ATTanz_1_2G14190 and ATTanz_1_2G29960 and ATTanz_1_3G30260 and ATTanz_1_3G46540 and ATTanz_1_4G28350 and AtCg00070 and AtCg00080 and AtCg00220 and AtCg00270 and AtCg00300 and AtCg00550 and AtCg00560 and AtCg00570 and AtCg00580 and AtCg00690 and AtCg00700 | -
photosystem II | 2 H2O, water [chloroplast] + 4 H+, proton [chloroplast] + 4 Photon [chloroplast] + 2 Plastoquinone-9 [chloroplast] + 0.00847227 prot_G00024 [chloroplast] + 0.00585607 prot_G00137 [chloroplast] + 0.00852701 prot_G00232 [chloroplast] + 0.0043989 prot_G00284 [chloroplast] + 0.00411388 prot_G00503 [chloroplast] + 0.00354605 prot_G00579 [chloroplast] + 0.00334461 prot_G00816 [chloroplast] + 0.00721216 prot_G01079 [chloroplast] + 0.0106338 prot_G01365 [chloroplast] + 0.0033811 prot_G01664 [chloroplast] + 0.0266649 prot_G01696 [chloroplast] + 0.0118793 prot_G01706 [chloroplast] + 0.0170967 prot_G01731 [chloroplast] + 0.0144323 prot_P56761 [chloroplast] + 0.00342562 prot_P56779 [chloroplast] + 0.00150243 prot_P56781 [chloroplast] + 0.0025454 prot_P56782 [chloroplast] + 0.00239724 prot_P56790 [chloroplast] + 0.00163125 prot_P60129 [chloroplast] + 0.00139477 prot_P61839 [chloroplast] + 0.00161446 prot_P62095 [chloroplast] + 0.00152104 prot_P62100 [chloroplast] + 0.00138054 prot_P62109 [chloroplast] + 0.00172321 prot_P62113 [chloroplast] => O2, oxygen [chloroplast] + 4 H+, proton [thylakoidLumen] + 2 Plastoquinol-9 [chloroplast] | several | 1.10.3.9 | ATTanz_1_CG10190 and ATTanz_1_CG10590 and ATTanz_1_CG11260 and ATTanz_1_CG11450 and ATTanz_1_1G15490 and ATTanz_1_1G42390 and ATTanz_1_1G59910 and ATTanz_1_1G70640 and ATTanz_1_2G14190 and ATTanz_1_2G29960 and ATTanz_1_3G30260 and ATTanz_1_4G28350 and ATTanz_1_5G66040 and AtCg00070 and AtCg00080 and AtCg00220 and AtCg00270 and AtCg00300 and AtCg00550 and AtCg00560 and AtCg00570 and AtCg00580 and AtCg00690 and AtCg00700 | -
photosystem II | 2 H2O, water [chloroplast] + 4 H+, proton [chloroplast] + 4 Photon [chloroplast] + 2 Plastoquinone-9 [chloroplast] + 0.00847227 prot_G00024 [chloroplast] + 0.00585607 prot_G00137 [chloroplast] + 0.00852701 prot_G00232 [chloroplast] + 0.0043989 prot_G00284 [chloroplast] + 0.00411388 prot_G00503 [chloroplast] + 0.00354605 prot_G00579 [chloroplast] + 0.0105973 prot_G00800 [chloroplast] + 0.00334461 prot_G00816 [chloroplast] + 0.00721216 prot_G01079 [chloroplast] + 0.0162694 prot_G01576 [chloroplast] + 0.0106965 prot_G01588 [chloroplast] + 0.0266649 prot_G01619 [chloroplast] + 0.0033811 prot_G01664 [chloroplast] + 0.0144323 prot_P56761 [chloroplast] + 0.00342562 prot_P56779 [chloroplast] + 0.00150243 prot_P56781 [chloroplast] + 0.0025454 prot_P56782 [chloroplast] + 0.00239724 prot_P56790 [chloroplast] + 0.00163125 prot_P60129 [chloroplast] + 0.00139477 prot_P61839 [chloroplast] + 0.00161446 prot_P62095 [chloroplast] + 0.00152104 prot_P62100 [chloroplast] + 0.00138054 prot_P62109 [chloroplast] + 0.00172321 prot_P62113 [chloroplast] => O2, oxygen [chloroplast] + 4 H+, proton [thylakoidLumen] + 2 Plastoquinol-9 [chloroplast] | several | 1.10.3.9 | ATTanz_1_CG10360 and ATTanz_1_CG10500 and ATTanz_1_CG10730 and ATTanz_1_CG11260 and ATTanz_1_1G15490 and ATTanz_1_1G42390 and ATTanz_1_1G59910 and ATTanz_1_1G70640 and ATTanz_1_2G14190 and ATTanz_1_2G29960 and ATTanz_1_3G30260 and ATTanz_1_3G46540 and ATTanz_1_4G28350 and AtCg00070 and AtCg00080 and AtCg00220 and AtCg00270 and AtCg00300 and AtCg00550 and AtCg00560 and AtCg00570 and AtCg00580 and AtCg00690 and AtCg00700 | -
photosystem II | 2 H2O, water [chloroplast] + 4 H+, proton [chloroplast] + 4 Photon [chloroplast] + 2 Plastoquinone-9 [chloroplast] + 0.00847227 prot_G00024 [chloroplast] + 0.00585607 prot_G00137 [chloroplast] + 0.00852701 prot_G00232 [chloroplast] + 0.0043989 prot_G00284 [chloroplast] + 0.00411388 prot_G00503 [chloroplast] + 0.00354605 prot_G00579 [chloroplast] + 0.0105973 prot_G00800 [chloroplast] + 0.00334461 prot_G00816 [chloroplast] + 0.00721216 prot_G01079 [chloroplast] + 0.0170967 prot_G01601 [chloroplast] + 0.0033811 prot_G01636 [chloroplast] + 0.0266649 prot_G01696 [chloroplast] + 0.0118793 prot_G01706 [chloroplast] + 0.0144323 prot_P56761 [chloroplast] + 0.00342562 prot_P56779 [chloroplast] + 0.00150243 prot_P56781 [chloroplast] + 0.0025454 prot_P56782 [chloroplast] + 0.00239724 prot_P56790 [chloroplast] + 0.00163125 prot_P60129 [chloroplast] + 0.00139477 prot_P61839 [chloroplast] + 0.00161446 prot_P62095 [chloroplast] + 0.00152104 prot_P62100 [chloroplast] + 0.00138054 prot_P62109 [chloroplast] + 0.00172321 prot_P62113 [chloroplast] => O2, oxygen [chloroplast] + 4 H+, proton [thylakoidLumen] + 2 Plastoquinol-9 [chloroplast] | several | 1.10.3.9 | ATTanz_1_CG10190 and ATTanz_1_CG10590 and ATTanz_1_CG11030 and ATTanz_1_CG11040 and ATTanz_1_1G15490 and ATTanz_1_1G42390 and ATTanz_1_1G59910 and ATTanz_1_1G70640 and ATTanz_1_2G14190 and ATTanz_1_2G29960 and ATTanz_1_3G30260 and ATTanz_1_3G46540 and ATTanz_1_4G28350 and AtCg00070 and AtCg00080 and AtCg00220 and AtCg00270 and AtCg00300 and AtCg00550 and AtCg00560 and AtCg00570 and AtCg00580 and AtCg00690 and AtCg00700 | -
photosystem II | 2 H2O, water [chloroplast] + 4 H+, proton [chloroplast] + 4 Photon [chloroplast] + 2 Plastoquinone-9 [chloroplast] + 0.00847227 prot_G00024 [chloroplast] + 0.00585607 prot_G00137 [chloroplast] + 0.00852701 prot_G00232 [chloroplast] + 0.0043989 prot_G00284 [chloroplast] + 0.00411388 prot_G00503 [chloroplast] + 0.00354605 prot_G00579 [chloroplast] + 0.0105973 prot_G00800 [chloroplast] + 0.00334461 prot_G00816 [chloroplast] + 0.00721216 prot_G01079 [chloroplast] + 0.0118793 prot_G01575 [chloroplast] + 0.0170967 prot_G01717 [chloroplast] + 0.0033811 prot_G01740 [chloroplast] + 0.014829 prot_G01779 [chloroplast] + 0.0144323 prot_P56761 [chloroplast] + 0.00342562 prot_P56779 [chloroplast] + 0.00150243 prot_P56781 [chloroplast] + 0.0025454 prot_P56782 [chloroplast] + 0.00239724 prot_P56790 [chloroplast] + 0.00163125 prot_P60129 [chloroplast] + 0.00139477 prot_P61839 [chloroplast] + 0.00161446 prot_P62095 [chloroplast] + 0.00152104 prot_P62100 [chloroplast] + 0.00138054 prot_P62109 [chloroplast] + 0.00172321 prot_P62113 [chloroplast] => O2, oxygen [chloroplast] + 4 H+, proton [thylakoidLumen] + 2 Plastoquinol-9 [chloroplast] | several | 1.10.3.9 | ATTanz_1_CG10110 and ATTanz_1_CG10430 and ATTanz_1_CG11150 and ATTanz_1_CG11160 and ATTanz_1_1G15490 and ATTanz_1_1G42390 and ATTanz_1_1G59910 and ATTanz_1_1G70640 and ATTanz_1_2G14190 and ATTanz_1_2G29960 and ATTanz_1_3G30260 and ATTanz_1_3G46540 and ATTanz_1_4G28350 and AtCg00070 and AtCg00080 and AtCg00220 and AtCg00270 and AtCg00300 and AtCg00550 and AtCg00560 and AtCg00570 and AtCg00580 and AtCg00690 and AtCg00700 | -
photosystem II | 2 H2O, water [chloroplast] + 4 H+, proton [chloroplast] + 4 Photon [chloroplast] + 2 Plastoquinone-9 [chloroplast] + 0.00847227 prot_G00024 [chloroplast] + 0.00585607 prot_G00137 [chloroplast] + 0.00852701 prot_G00232 [chloroplast] + 0.0043989 prot_G00284 [chloroplast] + 0.00411388 prot_G00503 [chloroplast] + 0.00354605 prot_G00579 [chloroplast] + 0.0105973 prot_G00800 [chloroplast] + 0.00334461 prot_G00816 [chloroplast] + 0.00721216 prot_G01079 [chloroplast] + 0.0266649 prot_G01619 [chloroplast] + 0.0170967 prot_G01717 [chloroplast] + 0.0118793 prot_G01726 [chloroplast] + 0.0033811 prot_G01740 [chloroplast] + 0.0144323 prot_P56761 [chloroplast] + 0.00342562 prot_P56779 [chloroplast] + 0.00150243 prot_P56781 [chloroplast] + 0.0025454 prot_P56782 [chloroplast] + 0.00239724 prot_P56790 [chloroplast] + 0.00163125 prot_P60129 [chloroplast] + 0.00139477 prot_P61839 [chloroplast] + 0.00161446 prot_P62095 [chloroplast] + 0.00152104 prot_P62100 [chloroplast] + 0.00138054 prot_P62109 [chloroplast] + 0.00172321 prot_P62113 [chloroplast] => O2, oxygen [chloroplast] + 4 H+, proton [thylakoidLumen] + 2 Plastoquinol-9 [chloroplast] | several | 1.10.3.9 | ATTanz_1_CG10040 and ATTanz_1_CG10500 and ATTanz_1_CG11150 and ATTanz_1_CG11160 and ATTanz_1_1G15490 and ATTanz_1_1G42390 and ATTanz_1_1G59910 and ATTanz_1_1G70640 and ATTanz_1_2G14190 and ATTanz_1_2G29960 and ATTanz_1_3G30260 and ATTanz_1_3G46540 and ATTanz_1_4G28350 and AtCg00070 and AtCg00080 and AtCg00220 and AtCg00270 and AtCg00300 and AtCg00550 and AtCg00560 and AtCg00570 and AtCg00580 and AtCg00690 and AtCg00700 | -
photosystem II | 2 H2O, water [chloroplast] + 4 H+, proton [chloroplast] + 4 Photon [chloroplast] + 2 Plastoquinone-9 [chloroplast] + 0.00847227 prot_G00024 [chloroplast] + 0.00585607 prot_G00137 [chloroplast] + 0.00852701 prot_G00232 [chloroplast] + 0.0043989 prot_G00284 [chloroplast] + 0.00411388 prot_G00503 [chloroplast] + 0.00354605 prot_G00579 [chloroplast] + 0.0105973 prot_G00800 [chloroplast] + 0.00334461 prot_G00816 [chloroplast] + 0.00721216 prot_G01079 [chloroplast] + 0.0162694 prot_G01576 [chloroplast] + 0.0106965 prot_G01588 [chloroplast] + 0.0266649 prot_G01696 [chloroplast] + 0.0033811 prot_G01740 [chloroplast] + 0.0144323 prot_P56761 [chloroplast] + 0.00342562 prot_P56779 [chloroplast] + 0.00150243 prot_P56781 [chloroplast] + 0.0025454 prot_P56782 [chloroplast] + 0.00239724 prot_P56790 [chloroplast] + 0.00163125 prot_P60129 [chloroplast] + 0.00139477 prot_P61839 [chloroplast] + 0.00161446 prot_P62095 [chloroplast] + 0.00152104 prot_P62100 [chloroplast] + 0.00138054 prot_P62109 [chloroplast] + 0.00172321 prot_P62113 [chloroplast] => O2, oxygen [chloroplast] + 4 H+, proton [thylakoidLumen] + 2 Plastoquinol-9 [chloroplast] | several | 1.10.3.9 | ATTanz_1_CG10360 and ATTanz_1_CG10590 and ATTanz_1_CG10730 and ATTanz_1_CG11160 and ATTanz_1_1G15490 and ATTanz_1_1G42390 and ATTanz_1_1G59910 and ATTanz_1_1G70640 and ATTanz_1_2G14190 and ATTanz_1_2G29960 and ATTanz_1_3G30260 and ATTanz_1_3G46540 and ATTanz_1_4G28350 and AtCg00070 and AtCg00080 and AtCg00220 and AtCg00270 and AtCg00300 and AtCg00550 and AtCg00560 and AtCg00570 and AtCg00580 and AtCg00690 and AtCg00700 | -
photosystem II | 2 H2O, water [chloroplast] + 4 H+, proton [chloroplast] + 4 Photon [chloroplast] + 2 Plastoquinone-9 [chloroplast] + 0.00847227 prot_G00024 [chloroplast] + 0.00585607 prot_G00137 [chloroplast] + 0.00852701 prot_G00232 [chloroplast] + 0.0043989 prot_G00284 [chloroplast] + 0.00411388 prot_G00503 [chloroplast] + 0.00354605 prot_G00579 [chloroplast] + 0.0105973 prot_G00800 [chloroplast] + 0.00334461 prot_G00816 [chloroplast] + 0.00721216 prot_G01079 [chloroplast] + 0.0118793 prot_G01575 [chloroplast] + 0.0033811 prot_G01636 [chloroplast] + 0.0266649 prot_G01698 [chloroplast] + 0.0170967 prot_G01717 [chloroplast] + 0.0144323 prot_P56761 [chloroplast] + 0.00342562 prot_P56779 [chloroplast] + 0.00150243 prot_P56781 [chloroplast] + 0.0025454 prot_P56782 [chloroplast] + 0.00239724 prot_P56790 [chloroplast] + 0.00163125 prot_P60129 [chloroplast] + 0.00139477 prot_P61839 [chloroplast] + 0.00161446 prot_P62095 [chloroplast] + 0.00152104 prot_P62100 [chloroplast] + 0.00138054 prot_P62109 [chloroplast] + 0.00172321 prot_P62113 [chloroplast] => O2, oxygen [chloroplast] + 4 H+, proton [thylakoidLumen] + 2 Plastoquinol-9 [chloroplast] | several | 1.10.3.9 | ATTanz_1_CG10110 and ATTanz_1_CG10540 and ATTanz_1_CG11040 and ATTanz_1_CG11150 and ATTanz_1_1G15490 and ATTanz_1_1G42390 and ATTanz_1_1G59910 and ATTanz_1_1G70640 and ATTanz_1_2G14190 and ATTanz_1_2G29960 and ATTanz_1_3G30260 and ATTanz_1_3G46540 and ATTanz_1_4G28350 and AtCg00070 and AtCg00080 and AtCg00220 and AtCg00270 and AtCg00300 and AtCg00550 and AtCg00560 and AtCg00570 and AtCg00580 and AtCg00690 and AtCg00700 | -
photosystem II | 2 H2O, water [chloroplast] + 4 H+, proton [chloroplast] + 4 Photon [chloroplast] + 2 Plastoquinone-9 [chloroplast] + 0.00847227 prot_G00024 [chloroplast] + 0.00585607 prot_G00137 [chloroplast] + 0.00852701 prot_G00232 [chloroplast] + 0.0043989 prot_G00284 [chloroplast] + 0.00411388 prot_G00503 [chloroplast] + 0.00354605 prot_G00579 [chloroplast] + 0.0105973 prot_G00800 [chloroplast] + 0.00334461 prot_G00816 [chloroplast] + 0.00721216 prot_G01079 [chloroplast] + 0.0118793 prot_G01575 [chloroplast] + 0.0170967 prot_G01601 [chloroplast] + 0.0266649 prot_G01698 [chloroplast] + 0.0033811 prot_G01740 [chloroplast] + 0.0144323 prot_P56761 [chloroplast] + 0.00342562 prot_P56779 [chloroplast] + 0.00150243 prot_P56781 [chloroplast] + 0.0025454 prot_P56782 [chloroplast] + 0.00239724 prot_P56790 [chloroplast] + 0.00163125 prot_P60129 [chloroplast] + 0.00139477 prot_P61839 [chloroplast] + 0.00161446 prot_P62095 [chloroplast] + 0.00152104 prot_P62100 [chloroplast] + 0.00138054 prot_P62109 [chloroplast] + 0.00172321 prot_P62113 [chloroplast] => O2, oxygen [chloroplast] + 4 H+, proton [thylakoidLumen] + 2 Plastoquinol-9 [chloroplast] | several | 1.10.3.9 | ATTanz_1_CG10110 and ATTanz_1_CG10540 and ATTanz_1_CG11030 and ATTanz_1_CG11160 and ATTanz_1_1G15490 and ATTanz_1_1G42390 and ATTanz_1_1G59910 and ATTanz_1_1G70640 and ATTanz_1_2G14190 and ATTanz_1_2G29960 and ATTanz_1_3G30260 and ATTanz_1_3G46540 and ATTanz_1_4G28350 and AtCg00070 and AtCg00080 and AtCg00220 and AtCg00270 and AtCg00300 and AtCg00550 and AtCg00560 and AtCg00570 and AtCg00580 and AtCg00690 and AtCg00700 | -
photosystem II | 2 H2O, water [chloroplast] + 4 H+, proton [chloroplast] + 4 Photon [chloroplast] + 2 Plastoquinone-9 [chloroplast] + 0.00847227 prot_G00024 [chloroplast] + 0.00585607 prot_G00137 [chloroplast] + 0.00852701 prot_G00232 [chloroplast] + 0.0043989 prot_G00284 [chloroplast] + 0.00411388 prot_G00503 [chloroplast] + 0.00354605 prot_G00579 [chloroplast] + 0.0105973 prot_G00800 [chloroplast] + 0.00334461 prot_G00816 [chloroplast] + 0.00721216 prot_G01079 [chloroplast] + 0.0033811 prot_G01568 [chloroplast] + 0.0118793 prot_G01575 [chloroplast] + 0.0170967 prot_G01673 [chloroplast] + 0.0266649 prot_G01698 [chloroplast] + 0.0144323 prot_P56761 [chloroplast] + 0.00342562 prot_P56779 [chloroplast] + 0.00150243 prot_P56781 [chloroplast] + 0.0025454 prot_P56782 [chloroplast] + 0.00239724 prot_P56790 [chloroplast] + 0.00163125 prot_P60129 [chloroplast] + 0.00139477 prot_P61839 [chloroplast] + 0.00161446 prot_P62095 [chloroplast] + 0.00152104 prot_P62100 [chloroplast] + 0.00138054 prot_P62109 [chloroplast] + 0.00172321 prot_P62113 [chloroplast] => O2, oxygen [chloroplast] + 4 H+, proton [thylakoidLumen] + 2 Plastoquinol-9 [chloroplast] | several | 1.10.3.9 | ATTanz_1_CG10110 and ATTanz_1_CG10540 and ATTanz_1_CG10940 and ATTanz_1_CG11250 and ATTanz_1_1G15490 and ATTanz_1_1G42390 and ATTanz_1_1G59910 and ATTanz_1_1G70640 and ATTanz_1_2G14190 and ATTanz_1_2G29960 and ATTanz_1_3G30260 and ATTanz_1_3G46540 and ATTanz_1_4G28350 and AtCg00070 and AtCg00080 and AtCg00220 and AtCg00270 and AtCg00300 and AtCg00550 and AtCg00560 and AtCg00570 and AtCg00580 and AtCg00690 and AtCg00700 | -
photosystem II | 2 H2O, water [chloroplast] + 4 H+, proton [chloroplast] + 4 Photon [chloroplast] + 2 Plastoquinone-9 [chloroplast] + 0.00847227 prot_G00024 [chloroplast] + 0.00585607 prot_G00137 [chloroplast] + 0.00852701 prot_G00232 [chloroplast] + 0.0043989 prot_G00284 [chloroplast] + 0.00411388 prot_G00503 [chloroplast] + 0.00354605 prot_G00579 [chloroplast] + 0.0105973 prot_G00800 [chloroplast] + 0.00334461 prot_G00816 [chloroplast] + 0.00721216 prot_G01079 [chloroplast] + 0.0118793 prot_G01575 [chloroplast] + 0.0170967 prot_G01639 [chloroplast] + 0.0033811 prot_G01664 [chloroplast] + 0.0266649 prot_G01698 [chloroplast] + 0.0144323 prot_P56761 [chloroplast] + 0.00342562 prot_P56779 [chloroplast] + 0.00150243 prot_P56781 [chloroplast] + 0.0025454 prot_P56782 [chloroplast] + 0.00239724 prot_P56790 [chloroplast] + 0.00163125 prot_P60129 [chloroplast] + 0.00139477 prot_P61839 [chloroplast] + 0.00161446 prot_P62095 [chloroplast] + 0.00152104 prot_P62100 [chloroplast] + 0.00138054 prot_P62109 [chloroplast] + 0.00172321 prot_P62113 [chloroplast] => O2, oxygen [chloroplast] + 4 H+, proton [thylakoidLumen] + 2 Plastoquinol-9 [chloroplast] | several | 1.10.3.9 | ATTanz_1_CG10110 and ATTanz_1_CG10540 and ATTanz_1_CG10930 and ATTanz_1_CG11260 and ATTanz_1_1G15490 and ATTanz_1_1G42390 and ATTanz_1_1G59910 and ATTanz_1_1G70640 and ATTanz_1_2G14190 and ATTanz_1_2G29960 and ATTanz_1_3G30260 and ATTanz_1_3G46540 and ATTanz_1_4G28350 and AtCg00070 and AtCg00080 and AtCg00220 and AtCg00270 and AtCg00300 and AtCg00550 and AtCg00560 and AtCg00570 and AtCg00580 and AtCg00690 and AtCg00700 | -
photosystem II | 2 H2O, water [chloroplast] + 4 H+, proton [chloroplast] + 4 Photon [chloroplast] + 2 Plastoquinone-9 [chloroplast] + 0.00847227 prot_G00024 [chloroplast] + 0.00585607 prot_G00137 [chloroplast] + 0.00852701 prot_G00232 [chloroplast] + 0.0043989 prot_G00284 [chloroplast] + 0.00411388 prot_G00503 [chloroplast] + 0.00354605 prot_G00579 [chloroplast] + 0.0105973 prot_G00800 [chloroplast] + 0.00334461 prot_G00816 [chloroplast] + 0.00721216 prot_G01079 [chloroplast] + 0.0118793 prot_G01575 [chloroplast] + 0.0162694 prot_G01576 [chloroplast] + 0.0266649 prot_G01698 [chloroplast] + 0.0033811 prot_G01722 [chloroplast] + 0.0144323 prot_P56761 [chloroplast] + 0.00342562 prot_P56779 [chloroplast] + 0.00150243 prot_P56781 [chloroplast] + 0.0025454 prot_P56782 [chloroplast] + 0.00239724 prot_P56790 [chloroplast] + 0.00163125 prot_P60129 [chloroplast] + 0.00139477 prot_P61839 [chloroplast] + 0.00161446 prot_P62095 [chloroplast] + 0.00152104 prot_P62100 [chloroplast] + 0.00138054 prot_P62109 [chloroplast] + 0.00172321 prot_P62113 [chloroplast] => O2, oxygen [chloroplast] + 4 H+, proton [thylakoidLumen] + 2 Plastoquinol-9 [chloroplast] | several | 1.10.3.9 | ATTanz_1_CG10110 and ATTanz_1_CG10540 and ATTanz_1_CG10730 and ATTanz_1_CG11460 and ATTanz_1_1G15490 and ATTanz_1_1G42390 and ATTanz_1_1G59910 and ATTanz_1_1G70640 and ATTanz_1_2G14190 and ATTanz_1_2G29960 and ATTanz_1_3G30260 and ATTanz_1_3G46540 and ATTanz_1_4G28350 and AtCg00070 and AtCg00080 and AtCg00220 and AtCg00270 and AtCg00300 and AtCg00550 and AtCg00560 and AtCg00570 and AtCg00580 and AtCg00690 and AtCg00700 | -
photosystem II | 2 H2O, water [chloroplast] + 4 H+, proton [chloroplast] + 4 Photon [chloroplast] + 2 Plastoquinone-9 [chloroplast] + 0.00847227 prot_G00024 [chloroplast] + 0.00585607 prot_G00137 [chloroplast] + 0.00852701 prot_G00232 [chloroplast] + 0.0043989 prot_G00284 [chloroplast] + 0.00411388 prot_G00503 [chloroplast] + 0.00354605 prot_G00579 [chloroplast] + 0.00334461 prot_G00816 [chloroplast] + 0.00721216 prot_G01079 [chloroplast] + 0.0106338 prot_G01365 [chloroplast] + 0.0266649 prot_G01619 [chloroplast] + 0.0118793 prot_G01761 [chloroplast] + 0.0033811 prot_G01765 [chloroplast] + 0.0167511 prot_G01767 [chloroplast] + 0.0144323 prot_P56761 [chloroplast] + 0.00342562 prot_P56779 [chloroplast] + 0.00150243 prot_P56781 [chloroplast] + 0.0025454 prot_P56782 [chloroplast] + 0.00239724 prot_P56790 [chloroplast] + 0.00163125 prot_P60129 [chloroplast] + 0.00139477 prot_P61839 [chloroplast] + 0.00161446 prot_P62095 [chloroplast] + 0.00152104 prot_P62100 [chloroplast] + 0.00138054 prot_P62109 [chloroplast] + 0.00172321 prot_P62113 [chloroplast] => O2, oxygen [chloroplast] + 4 H+, proton [thylakoidLumen] + 2 Plastoquinol-9 [chloroplast] | several | 1.10.3.9 | ATTanz_1_CG10500 and ATTanz_1_CG11350 and ATTanz_1_CG11360 and ATTanz_1_CG12230 and ATTanz_1_1G15490 and ATTanz_1_1G42390 and ATTanz_1_1G59910 and ATTanz_1_1G70640 and ATTanz_1_2G14190 and ATTanz_1_2G29960 and ATTanz_1_3G30260 and ATTanz_1_4G28350 and ATTanz_1_5G66040 and AtCg00070 and AtCg00080 and AtCg00220 and AtCg00270 and AtCg00300 and AtCg00550 and AtCg00560 and AtCg00570 and AtCg00580 and AtCg00690 and AtCg00700 | -
photosystem II | 2 H2O, water [chloroplast] + 4 H+, proton [chloroplast] + 4 Photon [chloroplast] + 2 Plastoquinone-9 [chloroplast] + 0.00847227 prot_G00024 [chloroplast] + 0.00585607 prot_G00137 [chloroplast] + 0.00852701 prot_G00232 [chloroplast] + 0.0043989 prot_G00284 [chloroplast] + 0.00411388 prot_G00503 [chloroplast] + 0.00354605 prot_G00579 [chloroplast] + 0.00334461 prot_G00816 [chloroplast] + 0.00721216 prot_G01079 [chloroplast] + 0.0106338 prot_G01365 [chloroplast] + 0.0170967 prot_G01673 [chloroplast] + 0.0266649 prot_G01696 [chloroplast] + 0.0118793 prot_G01706 [chloroplast] + 0.0033811 prot_G01722 [chloroplast] + 0.0144323 prot_P56761 [chloroplast] + 0.00342562 prot_P56779 [chloroplast] + 0.00150243 prot_P56781 [chloroplast] + 0.0025454 prot_P56782 [chloroplast] + 0.00239724 prot_P56790 [chloroplast] + 0.00163125 prot_P60129 [chloroplast] + 0.00139477 prot_P61839 [chloroplast] + 0.00161446 prot_P62095 [chloroplast] + 0.00152104 prot_P62100 [chloroplast] + 0.00138054 prot_P62109 [chloroplast] + 0.00172321 prot_P62113 [chloroplast] => O2, oxygen [chloroplast] + 4 H+, proton [thylakoidLumen] + 2 Plastoquinol-9 [chloroplast] | several | 1.10.3.9 | ATTanz_1_CG10190 and ATTanz_1_CG10590 and ATTanz_1_CG11250 and ATTanz_1_CG11460 and ATTanz_1_1G15490 and ATTanz_1_1G42390 and ATTanz_1_1G59910 and ATTanz_1_1G70640 and ATTanz_1_2G14190 and ATTanz_1_2G29960 and ATTanz_1_3G30260 and ATTanz_1_4G28350 and ATTanz_1_5G66040 and AtCg00070 and AtCg00080 and AtCg00220 and AtCg00270 and AtCg00300 and AtCg00550 and AtCg00560 and AtCg00570 and AtCg00580 and AtCg00690 and AtCg00700 | -
photosystem II | 2 H2O, water [chloroplast] + 4 H+, proton [chloroplast] + 4 Photon [chloroplast] + 2 Plastoquinone-9 [chloroplast] + 0.00847227 prot_G00024 [chloroplast] + 0.00585607 prot_G00137 [chloroplast] + 0.00852701 prot_G00232 [chloroplast] + 0.0043989 prot_G00284 [chloroplast] + 0.00411388 prot_G00503 [chloroplast] + 0.00354605 prot_G00579 [chloroplast] + 0.0105973 prot_G00800 [chloroplast] + 0.00334461 prot_G00816 [chloroplast] + 0.00721216 prot_G01079 [chloroplast] + 0.0118793 prot_G01575 [chloroplast] + 0.0162694 prot_G01576 [chloroplast] + 0.0033811 prot_G01684 [chloroplast] + 0.014829 prot_G01779 [chloroplast] + 0.0144323 prot_P56761 [chloroplast] + 0.00342562 prot_P56779 [chloroplast] + 0.00150243 prot_P56781 [chloroplast] + 0.0025454 prot_P56782 [chloroplast] + 0.00239724 prot_P56790 [chloroplast] + 0.00163125 prot_P60129 [chloroplast] + 0.00139477 prot_P61839 [chloroplast] + 0.00161446 prot_P62095 [chloroplast] + 0.00152104 prot_P62100 [chloroplast] + 0.00138054 prot_P62109 [chloroplast] + 0.00172321 prot_P62113 [chloroplast] => O2, oxygen [chloroplast] + 4 H+, proton [thylakoidLumen] + 2 Plastoquinol-9 [chloroplast] | several | 1.10.3.9 | ATTanz_1_CG10110 and ATTanz_1_CG10430 and ATTanz_1_CG10730 and ATTanz_1_CG11570 and ATTanz_1_1G15490 and ATTanz_1_1G42390 and ATTanz_1_1G59910 and ATTanz_1_1G70640 and ATTanz_1_2G14190 and ATTanz_1_2G29960 and ATTanz_1_3G30260 and ATTanz_1_3G46540 and ATTanz_1_4G28350 and AtCg00070 and AtCg00080 and AtCg00220 and AtCg00270 and AtCg00300 and AtCg00550 and AtCg00560 and AtCg00570 and AtCg00580 and AtCg00690 and AtCg00700 | -
photosystem II | 2 H2O, water [chloroplast] + 4 H+, proton [chloroplast] + 4 Photon [chloroplast] + 2 Plastoquinone-9 [chloroplast] + 0.00847227 prot_G00024 [chloroplast] + 0.00585607 prot_G00137 [chloroplast] + 0.00852701 prot_G00232 [chloroplast] + 0.0043989 prot_G00284 [chloroplast] + 0.00411388 prot_G00503 [chloroplast] + 0.00354605 prot_G00579 [chloroplast] + 0.0105973 prot_G00800 [chloroplast] + 0.00334461 prot_G00816 [chloroplast] + 0.00721216 prot_G01079 [chloroplast] + 0.0162694 prot_G01576 [chloroplast] + 0.0266649 prot_G01619 [chloroplast] + 0.0033811 prot_G01684 [chloroplast] + 0.0118793 prot_G01726 [chloroplast] + 0.0144323 prot_P56761 [chloroplast] + 0.00342562 prot_P56779 [chloroplast] + 0.00150243 prot_P56781 [chloroplast] + 0.0025454 prot_P56782 [chloroplast] + 0.00239724 prot_P56790 [chloroplast] + 0.00163125 prot_P60129 [chloroplast] + 0.00139477 prot_P61839 [chloroplast] + 0.00161446 prot_P62095 [chloroplast] + 0.00152104 prot_P62100 [chloroplast] + 0.00138054 prot_P62109 [chloroplast] + 0.00172321 prot_P62113 [chloroplast] => O2, oxygen [chloroplast] + 4 H+, proton [thylakoidLumen] + 2 Plastoquinol-9 [chloroplast] | several | 1.10.3.9 | ATTanz_1_CG10040 and ATTanz_1_CG10500 and ATTanz_1_CG10730 and ATTanz_1_CG11570 and ATTanz_1_1G15490 and ATTanz_1_1G42390 and ATTanz_1_1G59910 and ATTanz_1_1G70640 and ATTanz_1_2G14190 and ATTanz_1_2G29960 and ATTanz_1_3G30260 and ATTanz_1_3G46540 and ATTanz_1_4G28350 and AtCg00070 and AtCg00080 and AtCg00220 and AtCg00270 and AtCg00300 and AtCg00550 and AtCg00560 and AtCg00570 and AtCg00580 and AtCg00690 and AtCg00700 | -
photosystem II | 2 H2O, water [chloroplast] + 4 H+, proton [chloroplast] + 4 Photon [chloroplast] + 2 Plastoquinone-9 [chloroplast] + 0.00847227 prot_G00024 [chloroplast] + 0.00585607 prot_G00137 [chloroplast] + 0.00852701 prot_G00232 [chloroplast] + 0.0043989 prot_G00284 [chloroplast] + 0.00411388 prot_G00503 [chloroplast] + 0.00354605 prot_G00579 [chloroplast] + 0.0105973 prot_G00800 [chloroplast] + 0.00334461 prot_G00816 [chloroplast] + 0.00721216 prot_G01079 [chloroplast] + 0.0033811 prot_G01568 [chloroplast] + 0.0106965 prot_G01588 [chloroplast] + 0.0170967 prot_G01601 [chloroplast] + 0.0266649 prot_G01619 [chloroplast] + 0.0144323 prot_P56761 [chloroplast] + 0.00342562 prot_P56779 [chloroplast] + 0.00150243 prot_P56781 [chloroplast] + 0.0025454 prot_P56782 [chloroplast] + 0.00239724 prot_P56790 [chloroplast] + 0.00163125 prot_P60129 [chloroplast] + 0.00139477 prot_P61839 [chloroplast] + 0.00161446 prot_P62095 [chloroplast] + 0.00152104 prot_P62100 [chloroplast] + 0.00138054 prot_P62109 [chloroplast] + 0.00172321 prot_P62113 [chloroplast] => O2, oxygen [chloroplast] + 4 H+, proton [thylakoidLumen] + 2 Plastoquinol-9 [chloroplast] | several | 1.10.3.9 | ATTanz_1_CG10360 and ATTanz_1_CG10500 and ATTanz_1_CG10940 and ATTanz_1_CG11030 and ATTanz_1_1G15490 and ATTanz_1_1G42390 and ATTanz_1_1G59910 and ATTanz_1_1G70640 and ATTanz_1_2G14190 and ATTanz_1_2G29960 and ATTanz_1_3G30260 and ATTanz_1_3G46540 and ATTanz_1_4G28350 and AtCg00070 and AtCg00080 and AtCg00220 and AtCg00270 and AtCg00300 and AtCg00550 and AtCg00560 and AtCg00570 and AtCg00580 and AtCg00690 and AtCg00700 | -
photosystem II | 2 H2O, water [chloroplast] + 4 H+, proton [chloroplast] + 4 Photon [chloroplast] + 2 Plastoquinone-9 [chloroplast] + 0.00847227 prot_G00024 [chloroplast] + 0.00585607 prot_G00137 [chloroplast] + 0.00852701 prot_G00232 [chloroplast] + 0.0043989 prot_G00284 [chloroplast] + 0.00411388 prot_G00503 [chloroplast] + 0.00354605 prot_G00579 [chloroplast] + 0.0105973 prot_G00800 [chloroplast] + 0.00334461 prot_G00816 [chloroplast] + 0.00721216 prot_G01079 [chloroplast] + 0.0106965 prot_G01588 [chloroplast] + 0.0266649 prot_G01619 [chloroplast] + 0.0033811 prot_G01636 [chloroplast] + 0.0170967 prot_G01639 [chloroplast] + 0.0144323 prot_P56761 [chloroplast] + 0.00342562 prot_P56779 [chloroplast] + 0.00150243 prot_P56781 [chloroplast] + 0.0025454 prot_P56782 [chloroplast] + 0.00239724 prot_P56790 [chloroplast] + 0.00163125 prot_P60129 [chloroplast] + 0.00139477 prot_P61839 [chloroplast] + 0.00161446 prot_P62095 [chloroplast] + 0.00152104 prot_P62100 [chloroplast] + 0.00138054 prot_P62109 [chloroplast] + 0.00172321 prot_P62113 [chloroplast] => O2, oxygen [chloroplast] + 4 H+, proton [thylakoidLumen] + 2 Plastoquinol-9 [chloroplast] | several | 1.10.3.9 | ATTanz_1_CG10360 and ATTanz_1_CG10500 and ATTanz_1_CG10930 and ATTanz_1_CG11040 and ATTanz_1_1G15490 and ATTanz_1_1G42390 and ATTanz_1_1G59910 and ATTanz_1_1G70640 and ATTanz_1_2G14190 and ATTanz_1_2G29960 and ATTanz_1_3G30260 and ATTanz_1_3G46540 and ATTanz_1_4G28350 and AtCg00070 and AtCg00080 and AtCg00220 and AtCg00270 and AtCg00300 and AtCg00550 and AtCg00560 and AtCg00570 and AtCg00580 and AtCg00690 and AtCg00700 | -
photosystem II | 2 H2O, water [chloroplast] + 4 H+, proton [chloroplast] + 4 Photon [chloroplast] + 2 Plastoquinone-9 [chloroplast] + 0.00847227 prot_G00024 [chloroplast] + 0.00585607 prot_G00137 [chloroplast] + 0.00852701 prot_G00232 [chloroplast] + 0.0043989 prot_G00284 [chloroplast] + 0.00411388 prot_G00503 [chloroplast] + 0.00354605 prot_G00579 [chloroplast] + 0.0105973 prot_G00800 [chloroplast] + 0.00334461 prot_G00816 [chloroplast] + 0.00721216 prot_G01079 [chloroplast] + 0.0162694 prot_G01576 [chloroplast] + 0.0118793 prot_G01589 [chloroplast] + 0.0033811 prot_G01664 [chloroplast] + 0.0266649 prot_G01698 [chloroplast] + 0.0144323 prot_P56761 [chloroplast] + 0.00342562 prot_P56779 [chloroplast] + 0.00150243 prot_P56781 [chloroplast] + 0.0025454 prot_P56782 [chloroplast] + 0.00239724 prot_P56790 [chloroplast] + 0.00163125 prot_P60129 [chloroplast] + 0.00139477 prot_P61839 [chloroplast] + 0.00161446 prot_P62095 [chloroplast] + 0.00152104 prot_P62100 [chloroplast] + 0.00138054 prot_P62109 [chloroplast] + 0.00172321 prot_P62113 [chloroplast] => O2, oxygen [chloroplast] + 4 H+, proton [thylakoidLumen] + 2 Plastoquinol-9 [chloroplast] | several | 1.10.3.9 | ATTanz_1_CG10300 and ATTanz_1_CG10540 and ATTanz_1_CG10730 and ATTanz_1_CG11260 and ATTanz_1_1G15490 and ATTanz_1_1G42390 and ATTanz_1_1G59910 and ATTanz_1_1G70640 and ATTanz_1_2G14190 and ATTanz_1_2G29960 and ATTanz_1_3G30260 and ATTanz_1_3G46540 and ATTanz_1_4G28350 and AtCg00070 and AtCg00080 and AtCg00220 and AtCg00270 and AtCg00300 and AtCg00550 and AtCg00560 and AtCg00570 and AtCg00580 and AtCg00690 and AtCg00700 | -
photosystem II | 2 H2O, water [chloroplast] + 4 H+, proton [chloroplast] + 4 Photon [chloroplast] + 2 Plastoquinone-9 [chloroplast] + 0.00847227 prot_G00024 [chloroplast] + 0.00585607 prot_G00137 [chloroplast] + 0.00852701 prot_G00232 [chloroplast] + 0.0043989 prot_G00284 [chloroplast] + 0.00411388 prot_G00503 [chloroplast] + 0.00354605 prot_G00579 [chloroplast] + 0.0105973 prot_G00800 [chloroplast] + 0.00334461 prot_G00816 [chloroplast] + 0.00721216 prot_G01079 [chloroplast] + 0.0118793 prot_G01575 [chloroplast] + 0.0033811 prot_G01636 [chloroplast] + 0.0170967 prot_G01673 [chloroplast] + 0.014829 prot_G01779 [chloroplast] + 0.0144323 prot_P56761 [chloroplast] + 0.00342562 prot_P56779 [chloroplast] + 0.00150243 prot_P56781 [chloroplast] + 0.0025454 prot_P56782 [chloroplast] + 0.00239724 prot_P56790 [chloroplast] + 0.00163125 prot_P60129 [chloroplast] + 0.00139477 prot_P61839 [chloroplast] + 0.00161446 prot_P62095 [chloroplast] + 0.00152104 prot_P62100 [chloroplast] + 0.00138054 prot_P62109 [chloroplast] + 0.00172321 prot_P62113 [chloroplast] => O2, oxygen [chloroplast] + 4 H+, proton [thylakoidLumen] + 2 Plastoquinol-9 [chloroplast] | several | 1.10.3.9 | ATTanz_1_CG10110 and ATTanz_1_CG10430 and ATTanz_1_CG11040 and ATTanz_1_CG11250 and ATTanz_1_1G15490 and ATTanz_1_1G42390 and ATTanz_1_1G59910 and ATTanz_1_1G70640 and ATTanz_1_2G14190 and ATTanz_1_2G29960 and ATTanz_1_3G30260 and ATTanz_1_3G46540 and ATTanz_1_4G28350 and AtCg00070 and AtCg00080 and AtCg00220 and AtCg00270 and AtCg00300 and AtCg00550 and AtCg00560 and AtCg00570 and AtCg00580 and AtCg00690 and AtCg00700 | -
photosystem II | 2 H2O, water [chloroplast] + 4 H+, proton [chloroplast] + 4 Photon [chloroplast] + 2 Plastoquinone-9 [chloroplast] + 0.00847227 prot_G00024 [chloroplast] + 0.00585607 prot_G00137 [chloroplast] + 0.00852701 prot_G00232 [chloroplast] + 0.0043989 prot_G00284 [chloroplast] + 0.00411388 prot_G00503 [chloroplast] + 0.00354605 prot_G00579 [chloroplast] + 0.0105973 prot_G00800 [chloroplast] + 0.00334461 prot_G00816 [chloroplast] + 0.00721216 prot_G01079 [chloroplast] + 0.0118793 prot_G01575 [chloroplast] + 0.0170967 prot_G01601 [chloroplast] + 0.0033811 prot_G01664 [chloroplast] + 0.014829 prot_G01779 [chloroplast] + 0.0144323 prot_P56761 [chloroplast] + 0.00342562 prot_P56779 [chloroplast] + 0.00150243 prot_P56781 [chloroplast] + 0.0025454 prot_P56782 [chloroplast] + 0.00239724 prot_P56790 [chloroplast] + 0.00163125 prot_P60129 [chloroplast] + 0.00139477 prot_P61839 [chloroplast] + 0.00161446 prot_P62095 [chloroplast] + 0.00152104 prot_P62100 [chloroplast] + 0.00138054 prot_P62109 [chloroplast] + 0.00172321 prot_P62113 [chloroplast] => O2, oxygen [chloroplast] + 4 H+, proton [thylakoidLumen] + 2 Plastoquinol-9 [chloroplast] | several | 1.10.3.9 | ATTanz_1_CG10110 and ATTanz_1_CG10430 and ATTanz_1_CG11030 and ATTanz_1_CG11260 and ATTanz_1_1G15490 and ATTanz_1_1G42390 and ATTanz_1_1G59910 and ATTanz_1_1G70640 and ATTanz_1_2G14190 and ATTanz_1_2G29960 and ATTanz_1_3G30260 and ATTanz_1_3G46540 and ATTanz_1_4G28350 and AtCg00070 and AtCg00080 and AtCg00220 and AtCg00270 and AtCg00300 and AtCg00550 and AtCg00560 and AtCg00570 and AtCg00580 and AtCg00690 and AtCg00700 | -

Subsystem: Lightreactions